Lactobacillus reuteri SD2112 (Tjmoutinho/Lactobacillus): Glycine, serine and threonine metabolism
Organism: Limosilactobacillus reuteri SD2112
15 reactions and 15 genes.
The model file names no subsystems; reactions are grouped by the subsystem or pathway that their identifiers have in BiGG, VMH, KEGG or MetaCyc, so a group may be only a fragment of its pathway.

1. ATP:L-aspartate 4-phosphotransferase (rxn00337_c), EC 2.7.2.4
   ATP + L-Aspartate <-> ADP + 4-Phospho-L-aspartate  (cytosol)
   Genes: 491077_._3_._peg_._808

2. L-Aspartate-4-semialdehyde:NADP+ oxidoreductase (phosphorylating) (rxn01643_c), EC 1.2.1.11
   NADPH + H+ + 4-Phospho-L-aspartate -> NADP + Phosphate + L-Aspartate4-semialdehyde  (cytosol)
   Genes: 491077_._3_._peg_._815 or 491077_._3_._peg_._815

3. L-Homoserine:NAD+ oxidoreductase (rxn01301_c), EC 1.1.1.3
   NAD + L-Homoserine <-> NADH + H+ + L-Aspartate4-semialdehyde  (cytosol)
   Genes: 491077_._3_._peg_._400 or 491077_._3_._peg_._400

4. L-Homoserine:NADP+ oxidoreductase (rxn01302_c), EC 1.1.1.3
   NADP + L-Homoserine <-> NADPH + H+ + L-Aspartate4-semialdehyde  (cytosol)
   Genes: 491077_._3_._peg_._400 or 491077_._3_._peg_._400

5. ATP:(R)-glycerate 3-phosphotransferase (rxn01102_c), EC 2.7.1.31
   ATP + Glycerate <-> ADP + H+ + 3-Phosphoglycerate  (cytosol)
   Genes: 491077_._3_._peg_._818

6. ATP:L-homoserine O-phosphotransferase (rxn01300_c), EC 2.7.1.39
   ATP + L-Homoserine <-> ADP + H+ + O-Phospho-L-homoserine  (cytosol)
   Genes: 491077_._3_._peg_._401

7. O-phospho-L-homoserine phosphate-lyase (adding water;L-threonine-forming) (rxn01069_c), EC 4.2.3.1, 4.2.99.2
   H2O + O-Phospho-L-homoserine -> Phosphate + L-Threonine  (cytosol)
   Genes: 491077_._3_._peg_._399

8. rxn12191 (rxn12191_c), EC 1.1.1.-, 1.1.1.1
   NADP + Choline <-> NADPH + H+ + Betaine aldehyde  (cytosol)
   Genes: 491077_._3_._peg_._669 or 491077_._3_._peg_._989

9. choline dehydrogenase (rxn10770_c), EC 1.1.1.1
   NAD + Choline <-> NADH + H+ + Betaine aldehyde  (cytosol)
   Genes: 491077_._3_._peg_._669 or 491077_._3_._peg_._989

10. L-cystathionine cysteine-lyase (deaminating; 2-oxobutanoate-forming) (rxn00742_c), EC 4.4.1.1
   H2O + Cystathionine -> NH3 + L-Cysteine + 2-Oxobutyrate  (cytosol)
   Genes: 491077_._3_._peg_._961

11. L-serine hydro-lyase (adding hydrogen sulfide, L-cysteine-forming) (rxn05909_c), EC 4.2.1.22
   L-Serine + H+ + H2S <-> H2O + L-Cysteine  (cytosol)
   Genes: 491077_._3_._peg_._1567

12. L-serine ammonia-lyase (rxn00165_c), EC 4.2.1.13, 4.3.1.17, 4.3.1.19
   L-Serine -> NH3 + Pyruvate  (cytosol)
   Genes: 491077_._3_._peg_._1645 and 491077_._3_._peg_._1646

13. 5,10-Methylenetetrahydrofolate:glycine hydroxymethyltransferase (rxn00692_c), EC 2.1.2.1
   H2O + Glycine + 5-10-Methylenetetrahydrofolate <-> L-Serine + Tetrahydrofolate  (cytosol)
   Genes: 491077_._3_._peg_._922

14. L-serine hydro-lyase [adding 1-C-(indol-3-yl)glycerol 3-phosphate; L-tryptophan and glyceraldehyde-3-phosphate-forming] (rxn01964_c), EC 4.2.1.20
   L-Serine + Indoleglycerol phosphate -> H2O + L-Tryptophan + Glyceraldehyde3-phosphate  (cytosol)
   Genes: 491077_._3_._peg_._103

15. S-aminomethyldihydrolipoylprotein:(6S)-tetrahydrofolate aminomethyltransferase (ammonia-forming) (rxn06600_c), EC 2.1.2.10
   Tetrahydrofolate + S-Aminomethyldihydrolipoylprotein -> NH3 + 5-10-Methylenetetrahydrofolate + Dihydrolipolprotein  (cytosol)
   Genes: 491077_._3_._peg_._411

Genes: 491077_._3_._peg_._1645, 491077_._3_._peg_._1646, 491077_._3_._peg_._808, 491077_._3_._peg_._818, 491077_._3_._peg_._922, 491077_._3_._peg_._400, 491077_._3_._peg_._815, 491077_._3_._peg_._401, 491077_._3_._peg_._669, 491077_._3_._peg_._989, 491077_._3_._peg_._399, 491077_._3_._peg_._1567, 491077_._3_._peg_._411, 491077_._3_._peg_._961, 491077_._3_._peg_._103